MetaCyc:NAD salvage (plants) in an organism or community that the file does not name
Subsystem of Model Exported from COBRA Toolbox (emilpaulitz/PCM), a genome-scale metabolic model of an organism or community that the file does not name. It holds 4 reactions.

1. deamido-NAD+:L-glutamine amido-ligase (AMP-forming) (R00257)
   H2O, water + Adenosine 5-triphosphate + Glutamine + Deamino-NAD+ => Adenosine 5-monophosphate + Diphosphate, Pyrophosphate + Glutamate + H+, proton + NAD+  (chloroplast)
   Note: Evidence and GPR from Uniprot or BRENDA

2. nicotinamide amidohydrolase (R01268)
   H2O, water + H+, proton + Nicotinamide => Nicotinate + Ammonia  (chloroplast)
   Note: Evidence and GPR from Uniprot or BRENDA

3. 5-phospho-alpha-D-ribose 1-diphosphate:nicotinate ligase (ADP, diphosphate-forming) (R01724)
   H2O, water + Adenosine 5-triphosphate + Nicotinate + 5-Phosphoribosyl 1-pyrophosphate => Adenosine 5-diphosphate + Orthophosphate + Diphosphate, Pyrophosphate + H+, proton + Nicotinic acid ribonucleotide  (chloroplast)
   Note: Evidence and GPR from Uniprot or BRENDA

4. ATP:nicotinamide-nucleotide adenylyltransferase (R03005)
   Adenosine 5-triphosphate + H+, proton + Nicotinic acid ribonucleotide => Diphosphate, Pyrophosphate + Deamino-NAD+  (chloroplast)
   Note: Evidence and GPR from Uniprot or BRENDA